yeast (jcapels/SLIMErpy): Transport (part 1 of 6)
Organism: an organism or community that the file does not name
1077 reactions.
The model file names no subsystems; reactions are grouped by the subsystem or pathway that their identifiers have in BiGG, VMH, KEGG or MetaCyc, so a group may be only a fragment of its pathway.

- UDP-D-glucose [cytosol] → (1->3)-beta-D-glucan [ce] + H+ [cytosol] + UDP [cytosol]. 1,3-beta-glucan synthase, no gene assigned.
- (1->3)-beta-D-glucan [ce] ⇌ (1->3)-beta-D-glucan [cytosol]. (1->3)-beta-D-glucan transport, no gene assigned.
- 0.9266 (1->3)-beta-D-glucan [ce] + 0.3095 (1->6)-beta-D-glucan [ce] + 0.5647 glycogen [cytosol] + 0.8801 mannan [cytosol] + 0.0255 trehalose [cytosol] → carbohydrate [cytosol]. carbohydrate pseudoreaction, no gene assigned.
- UDP-D-glucose [cytosol] → (1->6)-beta-D-glucan [ce] + H+ [cytosol] + UDP [cytosol]. 1,6-beta-glucan synthase, no gene assigned.
- ADP [mitochondrion] + 3 H+ [cytosol] + phosphate [mitochondrion] → ATP [mitochondrion] + 2 H+ [mitochondrion] + H2O [mitochondrion]. ATP synthase, no gene assigned.
- ATP [cytosol] + H2O [cytosol] → ADP [cytosol] + H+ [extracellular space] + phosphate [cytosol]. ATPase, cytosolic, no gene assigned.
- chitin [cytosol] + H2O [cytosol] → acetate [cytosol] + chitosan [ce] + H+ [cytosol]. chitin deacetylase, no gene assigned.
- acetate [cytosol] ⇌ acetate [extracellular space]. acetate transport, no gene assigned.
- acetate [cytosol] ⇌ acetate [nucleus]. acetate transport, no gene assigned.
- dolichyl phosphate [cytosol] + GDP-alpha-D-mannose [cytosol] → dolichyl D-mannosyl phosphate [er] + GDP [cytosol]. dolichyl-phosphate D-mannosyltransferase, no gene assigned.
- H+ [cytosol] + NADH [cytosol] + ubiquinone-6 [mitochondrion] → NAD [cytosol] + ubiquinol-6 [mitochondrion]. NADH dehydrogenase, cytosolic/mitochondrial, no gene assigned.
- ATP [cytosol] + H2O [cytosol] + taurocholic acid [cytosol] → ADP [cytosol] + H+ [cytosol] + phosphate [cytosol] + taurocholic acid [vacuole]. taurcholate via ABC system, no gene assigned.
- ATP [cytosol] + H+ [cytosol] + H2O [cytosol] → ADP [cytosol] + 2 H+ [Golgi] [Golgi apparatus] + phosphate [cytosol]. V-ATPase, Golgi, no gene assigned.
- H+ [cytosol] ⇌ H+ [Golgi] [Golgi apparatus]. H+ diffusion, no gene assigned.
- ATP [cytosol] + H+ [cytosol] + H2O [cytosol] → ADP [cytosol] + 2 H+ [vacuole] + phosphate [cytosol]. V-ATPase, vacuole, no gene assigned.
- (R)-mevalonate [extracellular space] ⇌ (R)-mevalonate [cytosol]. (R)-mevalonate transport, no gene assigned.
- (R,R)-2,3-butanediol [cytosol] ⇌ (R,R)-2,3-butanediol [extracellular space]. (R,R)-butanediol transport, no gene assigned.
- 2-methylbutyl acetate [cytosol] → 2-methylbutyl acetate [extracellular space]. 2-methylbutyl transport, no gene assigned.
- 3-hexaprenyl-4,5-dihydroxybenzoic acid [cytosol] ⇌ 3-hexaprenyl-4,5-dihydroxybenzoic acid [mitochondrion]. 3-hexaprenyl-4,5-dihydroxybenzoate transport, no gene assigned.
- gamma-aminobutyrate [extracellular space] + H+ [extracellular space] → gamma-aminobutyrate [cytosol] + H+ [cytosol]. 4-aminobutyrate transport, no gene assigned.
- gamma-aminobutyrate [cytosol] ⇌ gamma-aminobutyrate [mitochondrion]. 4-aminobutyrate transport, no gene assigned.
- 5-aminolevulinate [extracellular space] + H+ [extracellular space] → 5-aminolevulinate [cytosol] + H+ [cytosol]. 5-aminolevulinate transport, no gene assigned.
- 5-aminolevulinate [cytosol] ⇌ 5-aminolevulinate [mitochondrion]. 5-aminolevulinate transport, no gene assigned.
- 5-formyltetrahydrofolic acid [extracellular space] ⇌ 5-formyltetrahydrofolic acid [cytosol]. 5-formyltetrahydrofolic acid transport, no gene assigned.
- 8-amino-7-oxononanoate [extracellular space] + H+ [extracellular space] ⇌ 8-amino-7-oxononanoate [cytosol] + H+ [cytosol]. 8-Amino-7-oxononanoate transport, no gene assigned.
- ethyl acetate [cytosol] → ethyl acetate [extracellular space]. acetic ester transport, no gene assigned.
- adenine [extracellular space] + H+ [extracellular space] → adenine [cytosol] + H+ [cytosol]. adenine transport, no gene assigned.
- adenine [cytosol] ⇌ adenine [mitochondrion]. adenine transport, no gene assigned.
- adenosine [extracellular space] + H+ [extracellular space] → adenosine [cytosol] + H+ [cytosol]. adenosine transport, no gene assigned.
- ADP [cytosol] + ATP [mitochondrion] ⇌ ADP [mitochondrion] + ATP [cytosol]. ADP/ATP transporter, no gene assigned.
- ADP [compartment p] + ATP [cytosol] + H+ [compartment p] → ADP [cytosol] + ATP [compartment p] + H+ [cytosol]. ADP/ATP transporter, no gene assigned.
- allantoate [extracellular space] → allantoate [cytosol]. allantoate uniport, no gene assigned.
- allantoin [extracellular space] → allantoin [cytosol]. allantoin uniport, no gene assigned.
- ammonium [extracellular space] ⇌ ammonium [cytosol]. ammonia transport, no gene assigned.
- AMP [compartment p] + ATP [cytosol] + H+ [compartment p] → AMP [cytosol] + ATP [compartment p] + H+ [cytosol]. AMP/ATP transporter, no gene assigned.
- biotin [extracellular space] + H+ [extracellular space] → biotin [cytosol] + H+ [cytosol]. biotin uptake, no gene assigned.
- ceramide-2' (C24) [er] ⇌ ceramide-2' (C24) [Golgi] [Golgi apparatus]. ceramide-2' (sphinganine:n-C24:0OH) transport, no gene assigned.
- ceramide-2' (C24) [Golgi] [Golgi apparatus] + 1-phosphatidyl-1D-myo-inositol (1-16:0, 2-16:1) [Golgi membrane] [gm] → inositol-P-ceramide B' (C24) [Golgi] [Golgi apparatus] + diglyceride (1-16:0, 2-16:1) [Golgi membrane] [gm]. IPC synthase (PI (1-16:0, 2-16:1) ceramide-2' (C24)), no gene assigned.
- inositol-P-ceramide B' (C24) [Golgi] [Golgi apparatus] ⇌ inositol-P-ceramide B' (C24) [er]. IPC transport, no gene assigned.
- diglyceride (1-16:0, 2-16:1) [erm] ⇌ diglyceride (1-16:0, 2-16:1) [Golgi membrane] [gm]. diglyceride (1-16:0, 2-16:1) transport, ER membrane-Golgi membrane, no gene assigned.
- ceramide-2' (C24) [Golgi] [Golgi apparatus] + 1-phosphatidyl-1D-myo-inositol (1-16:1, 2-16:1) [Golgi membrane] [gm] → inositol-P-ceramide B' (C24) [Golgi] [Golgi apparatus] + diglyceride (1-16:1, 2-16:1) [Golgi membrane] [gm]. IPC synthase (PI (1-16:1, 2-16:1) ceramide-2' (C24)), no gene assigned.
- diglyceride (1-16:1, 2-16:1) [erm] ⇌ diglyceride (1-16:1, 2-16:1) [Golgi membrane] [gm]. diglyceride (1-16:1, 2-16:1) transport, ER membrane-Golgi membrane, no gene assigned.
- ceramide-2' (C24) [Golgi] [Golgi apparatus] + 1-phosphatidyl-1D-myo-inositol (1-18:0, 2-16:1) [Golgi membrane] [gm] → inositol-P-ceramide B' (C24) [Golgi] [Golgi apparatus] + diglyceride (1-18:0, 2-16:1) [Golgi membrane] [gm]. IPC synthase (PI (1-18:0, 2-16:1) ceramide-2' (C24)), no gene assigned.
- diglyceride (1-18:0, 2-16:1) [erm] ⇌ diglyceride (1-18:0, 2-16:1) [Golgi membrane] [gm]. diglyceride (1-18:0, 2-16:1) transport, ER membrane-Golgi membrane, no gene assigned.
- ceramide-2' (C24) [Golgi] [Golgi apparatus] + 1-phosphatidyl-1D-myo-inositol (1-18:1, 2-16:1) [Golgi membrane] [gm] → inositol-P-ceramide B' (C24) [Golgi] [Golgi apparatus] + diglyceride (1-18:1, 2-16:1) [Golgi membrane] [gm]. IPC synthase (PI (1-18:1, 2-16:1) ceramide-2' (C24)), no gene assigned.
- diglyceride (1-18:1, 2-16:1) [erm] ⇌ diglyceride (1-18:1, 2-16:1) [Golgi membrane] [gm]. diglyceride (1-18:1, 2-16:1) transport, ER membrane-Golgi membrane, no gene assigned.
- ceramide-2' (C24) [Golgi] [Golgi apparatus] + 1-phosphatidyl-1D-myo-inositol (1-16:0, 2-18:1) [Golgi membrane] [gm] → inositol-P-ceramide B' (C24) [Golgi] [Golgi apparatus] + diglyceride (1-16:0, 2-18:1) [Golgi membrane] [gm]. IPC synthase (PI (1-16:0, 2-18:1) ceramide-2' (C24)), no gene assigned.
- diglyceride (1-16:0, 2-18:1) [erm] ⇌ diglyceride (1-16:0, 2-18:1) [Golgi membrane] [gm]. diglyceride (1-16:0, 2-18:1) transport, ER membrane-Golgi membrane, no gene assigned.
- ceramide-2' (C24) [Golgi] [Golgi apparatus] + 1-phosphatidyl-1D-myo-inositol (1-16:1, 2-18:1) [Golgi membrane] [gm] → inositol-P-ceramide B' (C24) [Golgi] [Golgi apparatus] + diglyceride (1-16:1, 2-18:1) [Golgi membrane] [gm]. IPC synthase (PI (1-16:1, 2-18:1) ceramide-2' (C24)), no gene assigned.
- diglyceride (1-16:1, 2-18:1) [erm] ⇌ diglyceride (1-16:1, 2-18:1) [Golgi membrane] [gm]. diglyceride (1-16:1, 2-18:1) transport, ER membrane-Golgi membrane, no gene assigned.
- ceramide-2' (C24) [Golgi] [Golgi apparatus] + 1-phosphatidyl-1D-myo-inositol (1-18:0, 2-18:1) [Golgi membrane] [gm] → inositol-P-ceramide B' (C24) [Golgi] [Golgi apparatus] + diglyceride (1-18:0, 2-18:1) [Golgi membrane] [gm]. IPC synthase (PI (1-18:0, 2-18:1) ceramide-2' (C24)), no gene assigned.
- diglyceride (1-18:0, 2-18:1) [erm] ⇌ diglyceride (1-18:0, 2-18:1) [Golgi membrane] [gm]. diglyceride (1-18:0, 2-18:1) transport, ER membrane-Golgi membrane, no gene assigned.
- ceramide-2' (C24) [Golgi] [Golgi apparatus] + 1-phosphatidyl-1D-myo-inositol (1-18:1, 2-18:1) [Golgi membrane] [gm] → inositol-P-ceramide B' (C24) [Golgi] [Golgi apparatus] + diglyceride (1-18:1, 2-18:1) [Golgi membrane] [gm]. IPC synthase (PI (1-18:1, 2-18:1) ceramide-2' (C24)), no gene assigned.
- diglyceride (1-18:1, 2-18:1) [erm] ⇌ diglyceride (1-18:1, 2-18:1) [Golgi membrane] [gm]. diglyceride (1-18:1, 2-18:1) transport, ER membrane-Golgi membrane, no gene assigned.
- ceramide-2' (C26) [er] ⇌ ceramide-2' (C26) [Golgi] [Golgi apparatus]. ceramide-2' (sphinganine:n-C26:0OH) transport, no gene assigned.
- ceramide-2' (C26) [Golgi] [Golgi apparatus] + 1-phosphatidyl-1D-myo-inositol (1-16:0, 2-16:1) [Golgi membrane] [gm] → inositol-P-ceramide B' (C26) [Golgi] [Golgi apparatus] + diglyceride (1-16:0, 2-16:1) [Golgi membrane] [gm]. IPC synthase (PI (1-16:0, 2-16:1) ceramide-2' (C26)), no gene assigned.
- inositol-P-ceramide B' (C26) [Golgi] [Golgi apparatus] ⇌ inositol-P-ceramide B' (C26) [er]. IPC transport, no gene assigned.
- ceramide-2' (C26) [Golgi] [Golgi apparatus] + 1-phosphatidyl-1D-myo-inositol (1-16:1, 2-16:1) [Golgi membrane] [gm] → inositol-P-ceramide B' (C26) [Golgi] [Golgi apparatus] + diglyceride (1-16:1, 2-16:1) [Golgi membrane] [gm]. IPC synthase (PI (1-16:1, 2-16:1) ceramide-2' (C26)), no gene assigned.
- ceramide-2' (C26) [Golgi] [Golgi apparatus] + 1-phosphatidyl-1D-myo-inositol (1-18:0, 2-16:1) [Golgi membrane] [gm] → inositol-P-ceramide B' (C26) [Golgi] [Golgi apparatus] + diglyceride (1-18:0, 2-16:1) [Golgi membrane] [gm]. IPC synthase (PI (1-18:0, 2-16:1) ceramide-2' (C26)), no gene assigned.
- ceramide-2' (C26) [Golgi] [Golgi apparatus] + 1-phosphatidyl-1D-myo-inositol (1-18:1, 2-16:1) [Golgi membrane] [gm] → inositol-P-ceramide B' (C26) [Golgi] [Golgi apparatus] + diglyceride (1-18:1, 2-16:1) [Golgi membrane] [gm]. IPC synthase (PI (1-18:1, 2-16:1) ceramide-2' (C26)), no gene assigned.
- ceramide-2' (C26) [Golgi] [Golgi apparatus] + 1-phosphatidyl-1D-myo-inositol (1-16:0, 2-18:1) [Golgi membrane] [gm] → inositol-P-ceramide B' (C26) [Golgi] [Golgi apparatus] + diglyceride (1-16:0, 2-18:1) [Golgi membrane] [gm]. IPC synthase (PI (1-16:0, 2-18:1) ceramide-2' (C26)), no gene assigned.
- ceramide-2' (C26) [Golgi] [Golgi apparatus] + 1-phosphatidyl-1D-myo-inositol (1-16:1, 2-18:1) [Golgi membrane] [gm] → inositol-P-ceramide B' (C26) [Golgi] [Golgi apparatus] + diglyceride (1-16:1, 2-18:1) [Golgi membrane] [gm]. IPC synthase (PI (1-16:1, 2-18:1) ceramide-2' (C26)), no gene assigned.
- ceramide-2' (C26) [Golgi] [Golgi apparatus] + 1-phosphatidyl-1D-myo-inositol (1-18:0, 2-18:1) [Golgi membrane] [gm] → inositol-P-ceramide B' (C26) [Golgi] [Golgi apparatus] + diglyceride (1-18:0, 2-18:1) [Golgi membrane] [gm]. IPC synthase (PI (1-18:0, 2-18:1) ceramide-2' (C26)), no gene assigned.
- ceramide-2' (C26) [Golgi] [Golgi apparatus] + 1-phosphatidyl-1D-myo-inositol (1-18:1, 2-18:1) [Golgi membrane] [gm] → inositol-P-ceramide B' (C26) [Golgi] [Golgi apparatus] + diglyceride (1-18:1, 2-18:1) [Golgi membrane] [gm]. IPC synthase (PI (1-18:1, 2-18:1) ceramide-2' (C26)), no gene assigned.
- ceramide-3 (C24) [er] ⇌ ceramide-3 (C24) [Golgi] [Golgi apparatus]. ceramide-3 (Phytosphingosine:n-C24:0OH) transport, no gene assigned.
- ceramide-3 (C24) [Golgi] [Golgi apparatus] + 1-phosphatidyl-1D-myo-inositol (1-16:0, 2-16:1) [Golgi membrane] [gm] → inositol-P-ceramide C (C24) [Golgi] [Golgi apparatus] + diglyceride (1-16:0, 2-16:1) [Golgi membrane] [gm]. IPC synthase (PI (1-16:0, 2-16:1) ceramide-3 (C24)), no gene assigned.
- inositol-P-ceramide C (C24) [Golgi] [Golgi apparatus] ⇌ inositol-P-ceramide C (C24) [er]. IPC transport, no gene assigned.
- ceramide-3 (C24) [Golgi] [Golgi apparatus] + 1-phosphatidyl-1D-myo-inositol (1-16:1, 2-16:1) [Golgi membrane] [gm] → inositol-P-ceramide C (C24) [Golgi] [Golgi apparatus] + diglyceride (1-16:1, 2-16:1) [Golgi membrane] [gm]. IPC synthase (PI (1-16:1, 2-16:1) ceramide-3 (C24)), no gene assigned.
- ceramide-3 (C24) [Golgi] [Golgi apparatus] + 1-phosphatidyl-1D-myo-inositol (1-18:0, 2-16:1) [Golgi membrane] [gm] → inositol-P-ceramide C (C24) [Golgi] [Golgi apparatus] + diglyceride (1-18:0, 2-16:1) [Golgi membrane] [gm]. IPC synthase (PI (1-18:0, 2-16:1) ceramide-3 (C24)), no gene assigned.
- ceramide-3 (C24) [Golgi] [Golgi apparatus] + 1-phosphatidyl-1D-myo-inositol (1-18:1, 2-16:1) [Golgi membrane] [gm] → inositol-P-ceramide C (C24) [Golgi] [Golgi apparatus] + diglyceride (1-18:1, 2-16:1) [Golgi membrane] [gm]. IPC synthase (PI (1-18:1, 2-16:1) ceramide-3 (C24)), no gene assigned.
- ceramide-3 (C24) [Golgi] [Golgi apparatus] + 1-phosphatidyl-1D-myo-inositol (1-16:0, 2-18:1) [Golgi membrane] [gm] → inositol-P-ceramide C (C24) [Golgi] [Golgi apparatus] + diglyceride (1-16:0, 2-18:1) [Golgi membrane] [gm]. IPC synthase (PI (1-16:0, 2-18:1) ceramide-3 (C24)), no gene assigned.
- ceramide-3 (C24) [Golgi] [Golgi apparatus] + 1-phosphatidyl-1D-myo-inositol (1-16:1, 2-18:1) [Golgi membrane] [gm] → inositol-P-ceramide C (C24) [Golgi] [Golgi apparatus] + diglyceride (1-16:1, 2-18:1) [Golgi membrane] [gm]. IPC synthase (PI (1-16:1, 2-18:1) ceramide-3 (C24)), no gene assigned.
- ceramide-3 (C24) [Golgi] [Golgi apparatus] + 1-phosphatidyl-1D-myo-inositol (1-18:0, 2-18:1) [Golgi membrane] [gm] → inositol-P-ceramide C (C24) [Golgi] [Golgi apparatus] + diglyceride (1-18:0, 2-18:1) [Golgi membrane] [gm]. IPC synthase (PI (1-18:0, 2-18:1) ceramide-3 (C24)), no gene assigned.
- ceramide-3 (C24) [Golgi] [Golgi apparatus] + 1-phosphatidyl-1D-myo-inositol (1-18:1, 2-18:1) [Golgi membrane] [gm] → inositol-P-ceramide C (C24) [Golgi] [Golgi apparatus] + diglyceride (1-18:1, 2-18:1) [Golgi membrane] [gm]. IPC synthase (PI (1-18:1, 2-18:1) ceramide-3 (C24)), no gene assigned.
- ceramide-3 (C26) [er] ⇌ ceramide-3 (C26) [Golgi] [Golgi apparatus]. ceramide-3 (Phytosphingosine:n-C26:0OH) transport, no gene assigned.
- ceramide-3 (C26) [Golgi] [Golgi apparatus] + 1-phosphatidyl-1D-myo-inositol (1-16:0, 2-16:1) [Golgi membrane] [gm] → inositol-P-ceramide C (C26) [Golgi] [Golgi apparatus] + diglyceride (1-16:0, 2-16:1) [Golgi membrane] [gm]. IPC synthase (PI (1-16:0, 2-16:1) ceramide-3 (C26)), no gene assigned.
- inositol-P-ceramide C (C26) [Golgi] [Golgi apparatus] ⇌ inositol-P-ceramide C (C26) [er]. IPC transport, no gene assigned.
- ceramide-3 (C26) [Golgi] [Golgi apparatus] + 1-phosphatidyl-1D-myo-inositol (1-16:1, 2-16:1) [Golgi membrane] [gm] → inositol-P-ceramide C (C26) [Golgi] [Golgi apparatus] + diglyceride (1-16:1, 2-16:1) [Golgi membrane] [gm]. IPC synthase (PI (1-16:1, 2-16:1) ceramide-3 (C26)), no gene assigned.
- ceramide-3 (C26) [Golgi] [Golgi apparatus] + 1-phosphatidyl-1D-myo-inositol (1-18:0, 2-16:1) [Golgi membrane] [gm] → inositol-P-ceramide C (C26) [Golgi] [Golgi apparatus] + diglyceride (1-18:0, 2-16:1) [Golgi membrane] [gm]. IPC synthase (PI (1-18:0, 2-16:1) ceramide-3 (C26)), no gene assigned.
- ceramide-3 (C26) [Golgi] [Golgi apparatus] + 1-phosphatidyl-1D-myo-inositol (1-18:1, 2-16:1) [Golgi membrane] [gm] → inositol-P-ceramide C (C26) [Golgi] [Golgi apparatus] + diglyceride (1-18:1, 2-16:1) [Golgi membrane] [gm]. IPC synthase (PI (1-18:1, 2-16:1) ceramide-3 (C26)), no gene assigned.
- ceramide-3 (C26) [Golgi] [Golgi apparatus] + 1-phosphatidyl-1D-myo-inositol (1-16:0, 2-18:1) [Golgi membrane] [gm] → inositol-P-ceramide C (C26) [Golgi] [Golgi apparatus] + diglyceride (1-16:0, 2-18:1) [Golgi membrane] [gm]. IPC synthase (PI (1-16:0, 2-18:1) ceramide-3 (C26)), no gene assigned.
- ceramide-3 (C26) [Golgi] [Golgi apparatus] + 1-phosphatidyl-1D-myo-inositol (1-16:1, 2-18:1) [Golgi membrane] [gm] → inositol-P-ceramide C (C26) [Golgi] [Golgi apparatus] + diglyceride (1-16:1, 2-18:1) [Golgi membrane] [gm]. IPC synthase (PI (1-16:1, 2-18:1) ceramide-3 (C26)), no gene assigned.
- ceramide-3 (C26) [Golgi] [Golgi apparatus] + 1-phosphatidyl-1D-myo-inositol (1-18:0, 2-18:1) [Golgi membrane] [gm] → inositol-P-ceramide C (C26) [Golgi] [Golgi apparatus] + diglyceride (1-18:0, 2-18:1) [Golgi membrane] [gm]. IPC synthase (PI (1-18:0, 2-18:1) ceramide-3 (C26)), no gene assigned.
- ceramide-3 (C26) [Golgi] [Golgi apparatus] + 1-phosphatidyl-1D-myo-inositol (1-18:1, 2-18:1) [Golgi membrane] [gm] → inositol-P-ceramide C (C26) [Golgi] [Golgi apparatus] + diglyceride (1-18:1, 2-18:1) [Golgi membrane] [gm]. IPC synthase (PI (1-18:1, 2-18:1) ceramide-3 (C26)), no gene assigned.
- choline [extracellular space] + H+ [extracellular space] → choline [cytosol] + H+ [cytosol]. choline transport, no gene assigned.
- choline [ce] ⇌ choline [cytosol]. choline transport, no gene assigned.
- CoA [cytosol] → CoA [mitochondrion]. coenzyme A transport, no gene assigned.
- CMP [mitochondrion] + CTP [cytosol] + H+ [cytosol] → CMP [cytosol] + CTP [mitochondrion] + H+ [mitochondrion]. CTP transport, no gene assigned.
- CTP [mitochondrion] ⇌ CTP [mitochondrial membrane]. CTP transport, mitochondrion-mitochondrial membrane, no gene assigned.
- CMP [mitochondrion] + CTP [cytosol] + 2 H+ [cytosol] → CMP [cytosol] + CTP [mitochondrion] + 2 H+ [mitochondrion]. CTP/CMP antiport, no gene assigned.
- cytidine [extracellular space] + H+ [extracellular space] → cytidine [cytosol] + H+ [cytosol]. cytidine transport, no gene assigned.
- cytosine [extracellular space] + H+ [extracellular space] → cytosine [cytosol] + H+ [cytosol]. cytosine transport, no gene assigned.
- D-fructose [extracellular space] + H+ [extracellular space] → D-fructose [cytosol] + H+ [cytosol]. D-fructose transport, no gene assigned.
- D-galactose [extracellular space] + H+ [extracellular space] → D-galactose [cytosol] + H+ [cytosol]. D-galactose transport, no gene assigned.
- (R)-lactate [extracellular space] + H+ [extracellular space] ⇌ (R)-lactate [cytosol] + H+ [cytosol]. D-lactate transport, no gene assigned.
- (R)-lactate [cytosol] + 2 ferricytochrome c [mitochondrion] → 2 ferrocytochrome c [mitochondrion] + pyruvate [cytosol]. (R)-lactate:ferricytochrome-c 2-oxidoreductase, no gene assigned.
- ferrocytochrome c [mitochondrion] + 1.266 H+ [mitochondrion] + 0.25 oxygen [mitochondrion] → ferricytochrome c [mitochondrion] + 0.633 H+ [cytosol] + 0.5 H2O [mitochondrion]. ferrocytochrome-c:oxygen oxidoreductase, no gene assigned.
- (S)-lactate [cytosol] + 2 ferricytochrome c [mitochondrion] → 2 ferrocytochrome c [mitochondrion] + pyruvate [cytosol]. (S)-lactate:ferricytochrome-c 2-oxidoreductase, no gene assigned.
- (R)-lactate [cytosol] + pyruvate [mitochondrion] ⇌ (R)-lactate [mitochondrion] + pyruvate [cytosol]. D-lactate/pyruvate antiport, no gene assigned.
- H+ [extracellular space] + pyruvate [extracellular space] ⇌ H+ [cytosol] + pyruvate [cytosol]. pyruvate transport, no gene assigned.
- H+ [cytosol] + pyruvate [cytosol] → H+ [mitochondrion] + pyruvate [mitochondrion]. pyruvate transport, no gene assigned.
- 2 ferricytochrome c [mitochondrion] + 1.266 H+ [mitochondrion] + ubiquinol-6 [mitochondrion] → 2 ferrocytochrome c [mitochondrion] + 2.532 H+ [cytosol] + ubiquinone-6 [mitochondrion]. ubiquinol:ferricytochrome c reductase, no gene assigned.
- (R)-lactate [cytosol] + H+ [cytosol] → (R)-lactate [mitochondrion] + H+ [mitochondrion]. D-lactate transport, no gene assigned.
- D-mannose [extracellular space] + H+ [extracellular space] → D-mannose [cytosol] + H+ [cytosol]. D-mannose transport, no gene assigned.
- episterol [extracellular space] ⇌ episterol [cytosol]. episterol transport, no gene assigned.
- episterol [cytosol] ⇌ episterol [erm]. episterol transport, cytoplasm-ER membrane, no gene assigned.
- episterol [erm] ⇌ episterol [lp]. episterol transport, ER membrane-lipid particle, no gene assigned.
- ergosterol [extracellular space] ⇌ ergosterol [cytosol]. ergosterol transport, no gene assigned.
- ergosterol [ce] ⇌ ergosterol [cytosol]. ergosterol transport, no gene assigned.
- ergosterol [er] ⇌ ergosterol [cytosol]. ergosterol transport, no gene assigned.
- ergosterol [cytosol] ⇌ ergosterol [lp]. ergosterol transport, no gene assigned.
- ergosterol [cytosol] ⇌ ergosterol [ce]. ergosterol transport, no gene assigned.
- ergosterol [cytosol] ⇌ ergosterol [erm]. ergosterol transport, cytoplasm-ER membrane, no gene assigned.
- ergosterol [er] ⇌ ergosterol [erm]. ergosterol transport, ER-ER membrane, no gene assigned.
- ethanolamine [extracellular space] ⇌ ethanolamine [cytosol]. ethanolamine transport, no gene assigned.
- FADH2 [mitochondrion] → FADH2 [cytosol]. fadH2 transport, no gene assigned.
- fecosterol [extracellular space] ⇌ fecosterol [cytosol]. fecosterol transport, no gene assigned.
- fecosterol [ce] ⇌ fecosterol [cytosol]. fecosterol transport, no gene assigned.
- fecosterol [cytosol] ⇌ fecosterol [erm]. fecosterol transport, cytoplasm-ER membrane, no gene assigned.
- fecosterol [erm] ⇌ fecosterol [lp]. fecosterol transport, ER membrane-lipid particle, no gene assigned.
- folate [extracellular space] ⇌ folate [cytosol]. folic acid transport, no gene assigned.
- GDP-alpha-D-mannose [cytosol] + GMP [Golgi] [Golgi apparatus] → GDP-alpha-D-mannose [Golgi] [Golgi apparatus] + GMP [cytosol]. GDP-mannose antiport, no gene assigned.
- GDP-alpha-D-mannose [cytosol] ⇌ GDP-alpha-D-mannose [Golgi] [Golgi apparatus]. GDP-alpha-D-mannose transport, no gene assigned.
- D-glucose [extracellular space] → D-glucose [cytosol]. glucose transport, no gene assigned.
- D-glucose [cytosol] ⇌ D-glucose [vacuole]. glucose transport, vacuolar, no gene assigned.
- glutathione [extracellular space] → glutathione [cytosol]. glutathione transport, no gene assigned.
- ATP [cytosol] + glutathione [cytosol] + H2O [cytosol] → ADP [cytosol] + glutathione [vacuole] + H+ [cytosol] + phosphate [cytosol]. reduced glutathione via ABC system, no gene assigned.
- glutathione [cytosol] ⇌ glutathione [vacuole]. glutathione transport, no gene assigned.
- 1-(sn-glycero-3-phospho)-1D-myo-inositol [extracellular space] ⇌ 1-(sn-glycero-3-phospho)-1D-myo-inositol [cytosol]. glycero-3-phospho-1-inositol transport, no gene assigned.
- 1-(sn-glycero-3-phospho)-1D-myo-inositol [ce] ⇌ 1-(sn-glycero-3-phospho)-1D-myo-inositol [cytosol]. 1-(sn-glycero-3-phospho)-1D-myo-inositol transport, cell envelope-cytoplasm, no gene assigned.
- sn-glycero-3-phosphocholine [extracellular space] ⇌ sn-glycero-3-phosphocholine [cytosol]. glycero-3-phosphocholine transport, no gene assigned.
- sn-glycero-3-phosphocholine [erm] ⇌ sn-glycero-3-phosphocholine [cytosol]. sn-glycero-3-phosphocholine transport, ER membrane-cytoplasm, no gene assigned.
- sn-glycero-3-phosphocholine [ce] ⇌ sn-glycero-3-phosphocholine [cytosol]. sn-glycero-3-phosphocholine transport, cell envelope-cytoplasm, no gene assigned.
- H+ [extracellular space] + L-glycine [extracellular space] ⇌ H+ [cytosol] + L-glycine [cytosol]. glycine transport, no gene assigned.
- L-glycine [cytosol] ⇌ L-glycine [mitochondrion]. glycine transport, no gene assigned.
- glycogen [cytosol] → glycogen [vacuole]. glycogen vacuolar 'transport' via autophagy, no gene assigned.
- GDP [mitochondrion] + GTP [cytosol] + H+ [cytosol] → GDP [cytosol] + GTP [mitochondrion] + H+ [mitochondrion]. GTP/GDP translocase, no gene assigned.
- guanine [extracellular space] + H+ [extracellular space] ⇌ guanine [cytosol] + H+ [cytosol]. guanine transport, no gene assigned.
- guanine [cytosol] ⇌ guanine [mitochondrion]. guanine transport, no gene assigned.
- H+ [extracellular space] + myo-inositol [extracellular space] → H+ [cytosol] + myo-inositol [cytosol]. inositol transport, no gene assigned.
- myo-inositol [cytosol] ⇌ myo-inositol [erm]. myo-inositol transport, cytoplasm-ER membrane, no gene assigned.
- iron [extracellular space] → iron [cytosol]. iron (II) transport, no gene assigned.
- iron [cytosol] → iron [mitochondrion]. iron (II) transport, no gene assigned.
- isoamyl acetate [cytosol] → isoamyl acetate [extracellular space]. isoamyl acetate transport, no gene assigned.
- isobutyl acetate [cytosol] → isobutyl acetate [extracellular space]. isobutyl acetate transport, no gene assigned.
- isopentenyl diphosphate [cytosol] ⇌ isopentenyl diphosphate [mitochondrion]. isopentenyl diphosphate transport, no gene assigned.
- H+ [extracellular space] + L-alanine [extracellular space] ⇌ H+ [cytosol] + L-alanine [cytosol]. L-alanine transport, no gene assigned.
- H+ [extracellular space] + L-arginine [extracellular space] ⇌ H+ [cytosol] + L-arginine [cytosol]. L-arganine transport, no gene assigned.
- H+ [vacuole] + L-arginine [cytosol] → H+ [cytosol] + L-arginine [vacuole]. L-arganine transport, no gene assigned.
- H+ [cytosol] + L-arginine [cytosol] → H+ [mitochondrion] + L-arginine [mitochondrion]. arginine transport, no gene assigned.
- H+ [extracellular space] + L-asparagine [extracellular space] ⇌ H+ [cytosol] + L-asparagine [cytosol]. L-asparagine transport, no gene assigned.
- H+ [vacuole] + L-asparagine [cytosol] → H+ [cytosol] + L-asparagine [vacuole]. L-asparagine transport, no gene assigned.
- H+ [vacuole] + L-asparagine [vacuole] → H+ [cytosol] + L-asparagine [cytosol]. L-aspartate transport, no gene assigned.
- L-asparagine [cytosol] → L-asparagine [mitochondrion]. asparagine transport, no gene assigned.
- H+ [vacuole] + L-aspartate [vacuole] → H+ [cytosol] + L-aspartate [cytosol]. L-aspartate transport, no gene assigned.
- H+ [extracellular space] + L-aspartate [extracellular space] ⇌ H+ [cytosol] + L-aspartate [cytosol]. L-aspartate transport, no gene assigned.
- L-aspartate [cytosol] + L-glutamate [compartment p] ⇌ L-aspartate [compartment p] + L-glutamate [cytosol]. aspartate-glutamate transporter, no gene assigned.
- L-aspartate [mitochondrion] + L-glutamate [cytosol] → L-aspartate [cytosol] + L-glutamate [mitochondrion]. aspartate-glutamate transporter, no gene assigned.
- L-glutamate [cytosol] → L-glutamate [mitochondrion]. L-glutamate transport, no gene assigned.
- H+ [extracellular space] + L-glutamate [extracellular space] ⇌ H+ [cytosol] + L-glutamate [cytosol]. L-glutamate transport, no gene assigned.
- L-glutamate [cytosol] ⇌ L-glutamate [nucleus]. L-glutamate transport, no gene assigned.
- (R)-carnitine [extracellular space] ⇌ (R)-carnitine [cytosol]. L-carnitine transport, no gene assigned.
- (R)-carnitine [cytosol] → (R)-carnitine [compartment p]. carnitine transport, no gene assigned.
- (R)-carnitine [cytosol] + O-acetylcarnitine [compartment p] → (R)-carnitine [compartment p] + O-acetylcarnitine [cytosol]. carnitine-acetylcarnitine carrier, no gene assigned.
- (R)-carnitine [mitochondrion] + O-acetylcarnitine [cytosol] → (R)-carnitine [cytosol] + O-acetylcarnitine [mitochondrion]. carnithine-acetylcarnithine carrier, no gene assigned.
- O-acetylcarnitine [cytosol] → O-acetylcarnitine [mitochondrion]. O-acetylcarnintine transport into mitochondria, no gene assigned.
- H+ [extracellular space] + L-cysteine [extracellular space] ⇌ H+ [cytosol] + L-cysteine [cytosol]. L-cystine transport, no gene assigned.
- H+ [vacuole] + L-cystine [vacuole] → H+ [cytosol] + L-cystine [cytosol]. L-cystine transport, no gene assigned.
- H+ [vacuole] + L-glutamate [vacuole] → H+ [cytosol] + L-glutamate [cytosol]. L-glutamate transport, no gene assigned.
- H+ [extracellular space] + L-glutamine [extracellular space] ⇌ H+ [cytosol] + L-glutamine [cytosol]. L-glutamine transport, no gene assigned.
- H+ [vacuole] + L-glutamine [cytosol] → H+ [cytosol] + L-glutamine [vacuole]. L-glutamine transport, no gene assigned.
- H+ [vacuole] + L-glutamine [vacuole] → H+ [cytosol] + L-glutamine [cytosol]. L-glutamine transport, no gene assigned.
- L-glutamine [cytosol] ⇌ L-glutamine [nucleus]. L-glutamine transport, no gene assigned.
- H+ [extracellular space] + L-histidine [extracellular space] ⇌ H+ [cytosol] + L-histidine [cytosol]. L-histidine transport, no gene assigned.
- H+ [vacuole] + L-histidine [cytosol] → H+ [cytosol] + L-histidine [vacuole]. L-histidine transport, vacuolar, no gene assigned.
- L-histidine [cytosol] → L-histidine [mitochondrion]. L-histidine transport, mitochondrial, no gene assigned.
- H+ [extracellular space] + L-isoleucine [extracellular space] ⇌ H+ [cytosol] + L-isoleucine [cytosol]. L-isoleucine transport, no gene assigned.
- L-isoleucine [vacuole] ⇌ L-isoleucine [cytosol]. L-isoleucine transport, no gene assigned.
- H+ [vacuole] + L-isoleucine [cytosol] → H+ [cytosol] + L-isoleucine [vacuole]. L-isoleucine transport, no gene assigned.
- H+ [vacuole] + L-isoleucine [vacuole] → H+ [cytosol] + L-isoleucine [cytosol]. L-isoleucine transport, no gene assigned.
- (S)-lactate [extracellular space] + H+ [extracellular space] → (S)-lactate [cytosol] + H+ [cytosol]. L-lactate transport, no gene assigned.
- (S)-lactate [cytosol] ⇌ (S)-lactate [mitochondrion]. L-lactate transport, no gene assigned.
- H+ [extracellular space] + L-leucine [extracellular space] ⇌ H+ [cytosol] + L-leucine [cytosol]. L-leucine transport, no gene assigned.
- L-leucine [vacuole] ⇌ L-leucine [cytosol]. L-leucine transport, vacuoluar, no gene assigned.
- H+ [vacuole] + L-leucine [cytosol] → H+ [cytosol] + L-leucine [vacuole]. L-leucine transport, vacuoluar, no gene assigned.
- H+ [vacuole] + L-leucine [vacuole] → H+ [cytosol] + L-leucine [cytosol]. L-leucine transport, vacuoluar, no gene assigned.
- H+ [extracellular space] + L-lysine [extracellular space] ⇌ H+ [cytosol] + L-lysine [cytosol]. L-lysine transport, no gene assigned.
- H+ [vacuole] + L-lysine [cytosol] → H+ [cytosol] + L-lysine [vacuole]. L-lysine transport, no gene assigned.
- L-lysine [cytosol] → L-lysine [mitochondrion]. lysine transport, no gene assigned.
- H+ [extracellular space] + L-methionine [extracellular space] ⇌ H+ [cytosol] + L-methionine [cytosol]. L-methionine transport, no gene assigned.
- H+ [extracellular space] + L-phenylalanine [extracellular space] ⇌ H+ [cytosol] + L-phenylalanine [cytosol]. L-phenylalanine transport, no gene assigned.
- L-phenylalanine [cytosol] → L-phenylalanine [mitochondrion]. phenylalanine transport, no gene assigned.
- H+ [extracellular space] + L-proline [extracellular space] ⇌ H+ [cytosol] + L-proline [cytosol]. L-proline transport, no gene assigned.
- L-proline [cytosol] ⇌ L-proline [mitochondrion]. L-proline transport, no gene assigned.
- H+ [extracellular space] + L-serine [extracellular space] ⇌ H+ [cytosol] + L-serine [cytosol]. L-serine transport, no gene assigned.
- L-serine [cytosol] ⇌ L-serine [er]. L-serine transport, no gene assigned.
- L-serine [cytosol] ⇌ L-serine [mitochondrion]. serine transport, no gene assigned.
- L-serine [cytosol] ⇌ L-serine [erm]. L-serine transport, cytoplasm-ER membrane, no gene assigned.
- H+ [extracellular space] + L-threonine [extracellular space] ⇌ H+ [cytosol] + L-threonine [cytosol]. L-threonine transport, no gene assigned.
- L-threonine [cytosol] → L-threonine [mitochondrion]. threonine transport, no gene assigned.
- H+ [extracellular space] + L-tryptophan [extracellular space] ⇌ H+ [cytosol] + L-tryptophan [cytosol]. L-tryptophan transport, no gene assigned.
- L-tryptophan [cytosol] → L-tryptophan [mitochondrion]. tryptophan transport, no gene assigned.
- H+ [extracellular space] + L-tyrosine [extracellular space] ⇌ H+ [cytosol] + L-tyrosine [cytosol]. L-tyrosine transport, no gene assigned.
- L-tyrosine [vacuole] ⇌ L-tyrosine [cytosol]. L-tyrosine transport, no gene assigned.
- H+ [vacuole] + L-tyrosine [cytosol] → H+ [cytosol] + L-tyrosine [vacuole]. L-tyrosine transport, no gene assigned.